A KEGG organism pathway
Organism: Streptococcus suis 98HAH33 (serotype 2) (Prokaryotes > Bacteria > Bacilli > Streptococcus)
The steps and any description are KEGG's general ones. This genome's genes are matched to them by orthology.
Only part of this genome's gene assignments is listed here.

[Reaction sequence 1 (genes listed for only part of it)]
1. CO2 + D-Ribulose 1,5-bisphosphate => 3-Phospho-D-glycerate. Reaction R00024.
2. 3-Phospho-D-glycerate => 3-Phospho-D-glyceroyl phosphate. ATP + 3-Phospho-D-glycerate <=> ADP + 3-Phospho-D-glyceroyl phosphate (R01512, EC 2.7.2.3). Catalysed by phosphoglycerate kinase: SSU98_0160.
3. 3-Phospho-D-glyceroyl phosphate => D-Glyceraldehyde 3-phosphate. D-Glyceraldehyde 3-phosphate + Orthophosphate + NAD+ <=> 3-Phospho-D-glyceroyl phosphate + NADH + H+ (R01061, EC 1.2.1.12). Catalysed by glyceraldehyde 3-phosphate dehydrogenase (phosphorylating): SSU98_0158.
4. D-Glyceraldehyde 3-phosphate <=> Glycerone phosphate (R01015, EC 5.3.1.1). Catalysed by triosephosphate isomerase (TIM): SSU98_0525.
5. D-Glyceraldehyde 3-phosphate + Glycerone phosphate => D-Fructose 1,6-bisphosphate. D-Fructose 1,6-bisphosphate <=> Glycerone phosphate + D-Glyceraldehyde 3-phosphate (R01068, EC 4.1.2.13). Catalysed by fructose-bisphosphate aldolase, class II: SSU98_0330.
6. D-Fructose 1,6-bisphosphate => D-Fructose 6-phosphate. Reaction R00762.
7. D-Fructose 6-phosphate + D-Glyceraldehyde 3-phosphate <=> D-Erythrose 4-phosphate + D-Xylulose 5-phosphate (R01067, EC 2.2.1.1). Catalysed by transketolase: SSU98_2055.
8. D-Erythrose 4-phosphate + Glycerone phosphate => Sedoheptulose 1,7-bisphosphate. Sedoheptulose 1,7-bisphosphate <=> Glycerone phosphate + D-Erythrose 4-phosphate (R01829, EC 4.1.2.13). Catalysed by fructose-bisphosphate aldolase, class II: SSU98_0330.
9. From the product of step 7: D-Erythrose 4-phosphate + D-Fructose 6-phosphate => Sedoheptulose 7-phosphate + D-Glyceraldehyde 3-phosphate. Sedoheptulose 7-phosphate + D-Glyceraldehyde 3-phosphate <=> D-Erythrose 4-phosphate + D-Fructose 6-phosphate (R08575, EC 2.2.1.2). Catalysed by transaldolase: SSU98_0714.
10. From the product of step 8: Sedoheptulose 1,7-bisphosphate => Sedoheptulose 7-phosphate. Reaction R01845.
11. Sedoheptulose 7-phosphate + D-Glyceraldehyde 3-phosphate <=> D-Ribose 5-phosphate + D-Xylulose 5-phosphate (R01641, EC 2.2.1.1). Catalysed by transketolase: SSU98_2055.
12. D-Ribose 5-phosphate <=> D-Ribulose 5-phosphate (R01056, EC 5.3.1.6). Catalysed by ribose 5-phosphate isomerase A: SSU98_1458.
13. From the product of step 11: D-Xylulose 5-phosphate => D-Ribulose 5-phosphate. D-Ribulose 5-phosphate <=> D-Xylulose 5-phosphate (R01529, EC 5.1.3.1). Catalysed by ribulose-phosphate 3-epimerase: SSU98_1998.
14. D-Ribulose 5-phosphate => D-Ribulose 1,5-bisphosphate. Reaction R01523.

[Further reactions]
  Phosphoenolpyruvate => Oxaloacetate. Orthophosphate + Oxaloacetate <=> H2O + Phosphoenolpyruvate + CO2 (R00345, EC 4.1.1.31). Catalysed by phosphoenolpyruvate carboxylase: SSU98_0521.

This pathway is Carbon fixation in photosynthetic organisms - Streptococcus suis 98HAH33 (serotype 2).
KEGG pathway ssv00710
Class: Metabolism > Energy metabolism
